ecModel (SysBioChalmers/EnzymeConstrained_humanModels): Androgen metabolism
Organism: Homo sapiens
55 reactions and 15 genes.

- H+ [cytosol] + NADPH [cytosol] + O2 [cytosol] + pregnenolone [cytosol] + 0.0003268 prot_P05093 [extracellular] → 17alpha-hydroxypregnenolone [cytosol] + H2O [cytosol] + NADP+ [cytosol]. (No1), encoded by CYP17A1.
- 17alpha-hydroxypregnenolone [cytosol] + PAPS [cytosol] + 0.021368 prot_O00204 [extracellular] → 17alpha-hydroxypregnenolone sulfate [cytosol] + PAP [cytosol]. (No1), encoded by SULT2B1.
- 17alpha-hydroxypregnenolone sulfate [cytosol] + H2O [cytosol] + 4.2867e-05 prot_P08842 [extracellular] → 17alpha-hydroxypregnenolone [cytosol] + sulfate [cytosol]. (No1), encoded by STS.
- 5-alpha-dihydrotestosterone [cytosol] + sulfate [cytosol] + 4.2867e-05 prot_P08842 [extracellular] → 5alpha-dihydrotestosterone-sulfate [cytosol] + H2O [cytosol]. (No1), encoded by STS.
- 5alpha-dihydrotestosterone-sulfate [cytosol] + H2O [cytosol] + 4.2867e-05 prot_P08842 [extracellular] → 5-alpha-dihydrotestosterone [cytosol] + sulfate [cytosol]. (reversible) (No1), encoded by STS.
- PAPS [cytosol] + pregnenolone [cytosol] + 0.021368 prot_O00204 [extracellular] → PAP [cytosol] + pregnenolone sulfate [cytosol]. (No1), encoded by SULT2B1.
- H2O [cytosol] + pregnenolone sulfate [cytosol] + 4.2867e-05 prot_P08842 [extracellular] → pregnenolone [cytosol] + sulfate [cytosol]. (No1), encoded by STS.
- 4-androstene-3,17-dione + H+ + NADPH → pmet_HMR_1973 in the cytosol. (arm), encoded by HSD17B2 or HSD17B7 or HSD17B12 or AKR1C3 or HSD17B11 or HSD17B8.
- 4.7893e-05 prot_P37059 [extracellular] + pmet_HMR_1973 [cytosol] → NADP+ [cytosol] + testosterone [cytosol]. (No1), encoded by HSD17B2.
- H+ + NADPH + testosterone → pmet_HMR_1976 in the cytosol. (arm), encoded by SRD5A3 or SRD5A1.
- pmet_HMR_1976 [cytosol] + 5.6632e-07 prot_Q9H8P0 [extracellular] → 5-alpha-dihydrotestosterone [cytosol] + NADP+ [cytosol]. (No1), encoded by SRD5A3.
- pmet_HMR_1976 [cytosol] + 5.6632e-07 prot_P18405 [extracellular] → 5-alpha-dihydrotestosterone [cytosol] + NADP+ [cytosol]. (No2), encoded by SRD5A1.
- 0.00038052 prot_P56937 [extracellular] + pmet_HMR_1973 [cytosol] → NADP+ [cytosol] + testosterone [cytosol]. (No2), encoded by HSD17B7.
- 4.7893e-05 prot_Q53GQ0 [extracellular] + pmet_HMR_1973 [cytosol] → NADP+ [cytosol] + testosterone [cytosol]. (No3), encoded by HSD17B12.
- 0.0036075 prot_P42330 [extracellular] + pmet_HMR_1973 [cytosol] → NADP+ [cytosol] + testosterone [cytosol]. (No4), encoded by AKR1C3.
- 4.7893e-05 prot_Q8NBQ5 [extracellular] + pmet_HMR_1973 [cytosol] → NADP+ [cytosol] + testosterone [cytosol]. (No5), encoded by HSD17B11.
- 4.7893e-05 prot_Q92506 [extracellular] + pmet_HMR_1973 [cytosol] → NADP+ [cytosol] + testosterone [cytosol]. (No6), encoded by HSD17B8.
- 4-androstene-3,17-dione + H+ + NADPH → pmet_HMR_1974 in the endoplasmic reticulum. (arm), encoded by HSD17B2 or HSD17B7 or HSD17B12 or AKR1C3 or HSD17B11 or HSD17B8.
- 4.7893e-05 prot_P37059 [extracellular] + pmet_HMR_1974 [endoplasmic reticulum] → NADP+ [endoplasmic reticulum] + testosterone [endoplasmic reticulum]. (No1), encoded by HSD17B2.
- H+ + NADPH + testosterone → pmet_HMR_1977 in the endoplasmic reticulum. (arm), encoded by SRD5A3 or SRD5A1.
- 5.6632e-07 prot_Q9H8P0 [extracellular] + pmet_HMR_1977 [endoplasmic reticulum] → 5-alpha-dihydrotestosterone [endoplasmic reticulum] + NADP+ [endoplasmic reticulum]. (No1), encoded by SRD5A3.
- 5.6632e-07 prot_P18405 [extracellular] + pmet_HMR_1977 [endoplasmic reticulum] → 5-alpha-dihydrotestosterone [endoplasmic reticulum] + NADP+ [endoplasmic reticulum]. (No2), encoded by SRD5A1.
- 0.00038052 prot_P56937 [extracellular] + pmet_HMR_1974 [endoplasmic reticulum] → NADP+ [endoplasmic reticulum] + testosterone [endoplasmic reticulum]. (No2), encoded by HSD17B7.
- 4.7893e-05 prot_Q53GQ0 [extracellular] + pmet_HMR_1974 [endoplasmic reticulum] → NADP+ [endoplasmic reticulum] + testosterone [endoplasmic reticulum]. (No3), encoded by HSD17B12.
- 0.0036075 prot_P42330 [extracellular] + pmet_HMR_1974 [endoplasmic reticulum] → NADP+ [endoplasmic reticulum] + testosterone [endoplasmic reticulum]. (No4), encoded by AKR1C3.
- 4.7893e-05 prot_Q8NBQ5 [extracellular] + pmet_HMR_1974 [endoplasmic reticulum] → NADP+ [endoplasmic reticulum] + testosterone [endoplasmic reticulum]. (No5), encoded by HSD17B11.
- 4.7893e-05 prot_Q92506 [extracellular] + pmet_HMR_1974 [endoplasmic reticulum] → NADP+ [endoplasmic reticulum] + testosterone [endoplasmic reticulum]. (No6), encoded by HSD17B8.
- 4-androstene-3,17-dione [cytosol] + H+ [cytosol] + NADPH [cytosol] + 0.0027778 prot_P51857 [extracellular] → 5alpha-androstane-3,17-dione [cytosol] + NADP+ [cytosol]. (No1), encoded by AKR1D1.
- 5alpha-androstane-3,17-dione + H+ + NADH → pmet_HMR_2016 in the cytosol. (arm), encoded by AKR1C2 or AKR1C1 or AKR1C3 or AKR1C4.
- 5.4466e-07 prot_P52895 [extracellular] + pmet_HMR_2016 [cytosol] → androsterone [cytosol] + NAD+ [cytosol]. (No1), encoded by AKR1C2.
- 0.00047483 prot_Q04828 [extracellular] + pmet_HMR_2016 [cytosol] → androsterone [cytosol] + NAD+ [cytosol]. (No2), encoded by AKR1C1.
- 5.4466e-07 prot_P42330 [extracellular] + pmet_HMR_2016 [cytosol] → androsterone [cytosol] + NAD+ [cytosol]. (No3), encoded by AKR1C3.
- 5.4466e-07 prot_P17516 [extracellular] + pmet_HMR_2016 [cytosol] → androsterone [cytosol] + NAD+ [cytosol]. (No4), encoded by AKR1C4.
- 5alpha-androstane-3,17-dione + H+ + NADPH → pmet_HMR_2018 in the cytosol. (arm), encoded by AKR1C2 or AKR1C1 or AKR1C3 or AKR1C4.
- 1.5518e-06 prot_P52895 [extracellular] + pmet_HMR_2018 [cytosol] → androsterone [cytosol] + NADP+ [cytosol]. (No1), encoded by AKR1C2.
- 0.00019425 prot_Q04828 [extracellular] + pmet_HMR_2018 [cytosol] → androsterone [cytosol] + NADP+ [cytosol]. (No2), encoded by AKR1C1.
- 1.5518e-06 prot_P42330 [extracellular] + pmet_HMR_2018 [cytosol] → androsterone [cytosol] + NADP+ [cytosol]. (No3), encoded by AKR1C3.
- 1.5518e-06 prot_P17516 [extracellular] + pmet_HMR_2018 [cytosol] → androsterone [cytosol] + NADP+ [cytosol]. (No4), encoded by AKR1C4.
- 5alpha-androstane-3,17-dione [cytosol] + NADP+ [cytosol] + 0.0014245 prot_P51857 [extracellular] → 4-androstene-3,17-dione [cytosol] + H+ [cytosol] + NADPH [cytosol]. (reversible) (No1), encoded by AKR1D1.
- 4-androstene-3,17-dione + H+ + NADPH → pmet_HMR_2015 in the endoplasmic reticulum. (arm), encoded by SRD5A3 or SRD5A1.
- 5.6632e-07 prot_Q9H8P0 [extracellular] + pmet_HMR_2015 [endoplasmic reticulum] → 5alpha-androstane-3,17-dione [endoplasmic reticulum] + NADP+ [endoplasmic reticulum]. (No1), encoded by SRD5A3.
- 5alpha-androstane-3,17-dione + H+ + NADH → pmet_HMR_2017 in the endoplasmic reticulum. (arm), encoded by AKR1C2 or AKR1C1 or AKR1C3 or AKR1C4.
- 5.4466e-07 prot_P52895 [extracellular] + pmet_HMR_2017 [endoplasmic reticulum] → androsterone [endoplasmic reticulum] + NAD+ [endoplasmic reticulum]. (No1), encoded by AKR1C2.
- 0.00047483 prot_Q04828 [extracellular] + pmet_HMR_2017 [endoplasmic reticulum] → androsterone [endoplasmic reticulum] + NAD+ [endoplasmic reticulum]. (No2), encoded by AKR1C1.
- 5.4466e-07 prot_P42330 [extracellular] + pmet_HMR_2017 [endoplasmic reticulum] → androsterone [endoplasmic reticulum] + NAD+ [endoplasmic reticulum]. (No3), encoded by AKR1C3.
- 5.4466e-07 prot_P17516 [extracellular] + pmet_HMR_2017 [endoplasmic reticulum] → androsterone [endoplasmic reticulum] + NAD+ [endoplasmic reticulum]. (No4), encoded by AKR1C4.
- 5alpha-androstane-3,17-dione + H+ + NADPH → pmet_HMR_2019 in the endoplasmic reticulum. (arm), encoded by AKR1C2 or AKR1C1 or AKR1C3 or AKR1C4.
- 1.5518e-06 prot_P52895 [extracellular] + pmet_HMR_2019 [endoplasmic reticulum] → androsterone [endoplasmic reticulum] + NADP+ [endoplasmic reticulum]. (No1), encoded by AKR1C2.
- 0.00019425 prot_Q04828 [extracellular] + pmet_HMR_2019 [endoplasmic reticulum] → androsterone [endoplasmic reticulum] + NADP+ [endoplasmic reticulum]. (No2), encoded by AKR1C1.
- 1.5518e-06 prot_P42330 [extracellular] + pmet_HMR_2019 [endoplasmic reticulum] → androsterone [endoplasmic reticulum] + NADP+ [endoplasmic reticulum]. (No3), encoded by AKR1C3.
- 1.5518e-06 prot_P17516 [extracellular] + pmet_HMR_2019 [endoplasmic reticulum] → androsterone [endoplasmic reticulum] + NADP+ [endoplasmic reticulum]. (No4), encoded by AKR1C4.
- 5alpha-androstane-3,17-dione + NADP+ → pmet_HMR_2015_REV in the endoplasmic reticulum. (reversible) (arm), encoded by SRD5A3 or SRD5A1.
- 5.6632e-07 prot_Q9H8P0 [extracellular] + pmet_HMR_2015_REV [endoplasmic reticulum] → 4-androstene-3,17-dione [endoplasmic reticulum] + H+ [endoplasmic reticulum] + NADPH [endoplasmic reticulum]. (reversible) (No1), encoded by SRD5A3.
- 5.6632e-07 prot_P18405 [extracellular] + pmet_HMR_2015_REV [endoplasmic reticulum] → 4-androstene-3,17-dione [endoplasmic reticulum] + H+ [endoplasmic reticulum] + NADPH [endoplasmic reticulum]. (reversible) (No2), encoded by SRD5A1.
- 5.6632e-07 prot_P18405 [extracellular] + pmet_HMR_2015 [endoplasmic reticulum] → 5alpha-androstane-3,17-dione [endoplasmic reticulum] + NADP+ [endoplasmic reticulum]. (No2), encoded by SRD5A1.

Genes: CYP17A1, SULT2B1, STS, HSD17B2, HSD17B7, HSD17B12, AKR1C3, HSD17B11, HSD17B8, SRD5A3, SRD5A1, AKR1D1, AKR1C2, AKR1C1, AKR1C4